A KEGG organism pathway
Organism: Methylibium petroleiphilum (Prokaryotes > Bacteria > Betaproteobacteria > Methylibium) (part 2 of 3)
Derived from the reference map by orthology, which does not show that the pathway is active here.

Reaction sequence 15
7. 2-Methoxy-6-all-trans-polyprenyl-1,4-benzoquinol <=> 5-Methoxy-2-methyl-3-(all-trans-polyprenyl)benzene-1,4-diol. S-Adenosyl-L-methionine + 2-Methoxy-6-all-trans-polyprenyl-1,4-benzoquinol <=> S-Adenosyl-L-homocysteine + 5-Methoxy-2-methyl-3-(all-trans-polyprenyl)benzene-1,4-diol (R09737, EC 2.1.1.201). Catalysed by demethylmenaquinone methyltransferase / 2-methoxy-6-polyprenyl-1,4-benzoquinol methylase: Mpe_A1333, Mpe_A2735.
8. 5-Methoxy-2-methyl-3-(all-trans-polyprenyl)benzene-1,4-diol <=> 3-Demethylubiquinol. 5-Methoxy-2-methyl-3-(all-trans-polyprenyl)benzene-1,4-diol + Reduced acceptor + Oxygen <=> 3-Demethylubiquinol + Acceptor + H2O (R12067, EC 1.14.99.60). Catalysed by 3-demethoxyubiquinol 3-hydroxylase: Mpe_A3123.
9. 3-Demethylubiquinol <=> Ubiquinol. S-Adenosyl-L-methionine + 3-Demethylubiquinol <=> S-Adenosyl-L-homocysteine + Ubiquinol (R12657, EC 2.1.1.64). Catalysed by 2-polyprenyl-6-hydroxyphenyl methylase / 3-demethylubiquinone-9 3-methyltransferase: Mpe_A2236.

Reaction sequence 16 (genes listed for only part of it)
1. D-Glyceraldehyde 3-phosphate + Pyruvate <=> 1-Deoxy-D-xylulose 5-phosphate. Pyruvate + D-Glyceraldehyde 3-phosphate <=> 1-Deoxy-D-xylulose 5-phosphate + CO2 (R05636, EC 2.2.1.7). Catalysed by 1-deoxy-D-xylulose-5-phosphate synthase: Mpe_A2631.
2. 1-Deoxy-D-xylulose 5-phosphate <=> 2-C-Methyl-D-erythritol 4-phosphate. 2-C-Methyl-D-erythritol 4-phosphate + NADP+ <=> 1-Deoxy-D-xylulose 5-phosphate + NADPH + H+ (R05688, EC 1.1.1.267). Catalysed by 1-deoxy-D-xylulose-5-phosphate reductoisomerase: Mpe_A1973.
3. 2-C-Methyl-D-erythritol 4-phosphate <=> 4-(Cytidine 5'-diphospho)-2-C-methyl-D-erythritol. 2-C-Methyl-D-erythritol 4-phosphate + CTP <=> 4-(Cytidine 5'-diphospho)-2-C-methyl-D-erythritol + Diphosphate (R05633, EC 2.7.7.60). Catalysed by 2-C-methyl-D-erythritol 4-phosphate cytidylyltransferase: Mpe_A1570.
4. 4-(Cytidine 5'-diphospho)-2-C-methyl-D-erythritol <=> 2-Phospho-4-(cytidine 5'-diphospho)-2-C-methyl-D-erythritol. 4-(Cytidine 5'-diphospho)-2-C-methyl-D-erythritol + ATP <=> 2-Phospho-4-(cytidine 5'-diphospho)-2-C-methyl-D-erythritol + ADP (R05634, EC 2.7.1.148). Catalysed by 4-diphosphocytidyl-2-C-methyl-D-erythritol kinase: Mpe_A3230.
5. 2-Phospho-4-(cytidine 5'-diphospho)-2-C-methyl-D-erythritol <=> 2-C-Methyl-D-erythritol 2,4-cyclodiphosphate. 2-Phospho-4-(cytidine 5'-diphospho)-2-C-methyl-D-erythritol <=> 2-C-Methyl-D-erythritol 2,4-cyclodiphosphate + CMP (R05637, EC 4.6.1.12). Catalysed by 2-C-methyl-D-erythritol 2,4-cyclodiphosphate synthase: Mpe_A1571.
6. 2-C-Methyl-D-erythritol 2,4-cyclodiphosphate <=> 1-Hydroxy-2-methyl-2-butenyl 4-diphosphate. 2-C-Methyl-D-erythritol 2,4-cyclodiphosphate + 2 Reduced ferredoxin <=> 1-Hydroxy-2-methyl-2-butenyl 4-diphosphate + H2O + 2 Oxidized ferredoxin (R08689, EC 1.17.7.1). Catalysed by (E)-4-hydroxy-3-methylbut-2-enyl-diphosphate synthase: Mpe_A1996. Alternatively: 1-Hydroxy-2-methyl-2-butenyl 4-diphosphate + H2O + Oxidized flavodoxin <=> 2-C-Methyl-D-erythritol 2,4-cyclodiphosphate + Reduced flavodoxin (R10859, EC 1.17.7.3). Catalysed by (E)-4-hydroxy-3-methylbut-2-enyl-diphosphate synthase: Mpe_A1996.
7. 1-Hydroxy-2-methyl-2-butenyl 4-diphosphate <=> Isopentenyl diphosphate. 1-Hydroxy-2-methyl-2-butenyl 4-diphosphate + 2 Reduced ferredoxin + 2 H+ <=> Isopentenyl diphosphate + 2 Oxidized ferredoxin + H2O (R05884, EC 1.17.7.4). Catalysed by 4-hydroxy-3-methylbut-2-en-1-yl diphosphate reductase: Mpe_A2693.
8. Isopentenyl diphosphate <=> Dimethylallyl diphosphate. Reaction R01123. No gene is listed for this step.

Reaction sequence 17 (genes listed for only part of it)
1. L-Aspartate <=> 4-Phospho-L-aspartate. Reaction R00480 (Mpe_A2452), as in step 1 of reaction sequence 8.
2. 4-Phospho-L-aspartate <=> L-Aspartate 4-semialdehyde. Reaction R02291 (Mpe_A2161), as in step 2 of reaction sequence 8.
3. L-Aspartate 4-semialdehyde <=> (2S,4S)-4-Hydroxy-2,3,4,5-tetrahydrodipicolinate. L-Aspartate 4-semialdehyde + Pyruvate <=> (2S,4S)-4-Hydroxy-2,3,4,5-tetrahydrodipicolinate + H2O (R10147, EC 4.3.3.7). Catalysed by 4-hydroxy-tetrahydrodipicolinate synthase: Mpe_A2563.
4. (2S,4S)-4-Hydroxy-2,3,4,5-tetrahydrodipicolinate <=> 2,3,4,5-Tetrahydrodipicolinate. 2,3,4,5-Tetrahydrodipicolinate + NAD+ + H2O <=> (2S,4S)-4-Hydroxy-2,3,4,5-tetrahydrodipicolinate + NADH + H+ (R04198, EC 1.17.1.8). Catalysed by 4-hydroxy-tetrahydrodipicolinate reductase: Mpe_A0221. Alternatively: 2,3,4,5-Tetrahydrodipicolinate + NADP+ + H2O <=> (2S,4S)-4-Hydroxy-2,3,4,5-tetrahydrodipicolinate + NADPH + H+ (R04199, EC 1.17.1.8). Catalysed by 4-hydroxy-tetrahydrodipicolinate reductase: Mpe_A0221.
5. 2,3,4,5-Tetrahydrodipicolinate <=> LL-2,6-Diaminoheptanedioate. Reaction R07613. No gene is listed for this step.
6. LL-2,6-Diaminoheptanedioate <=> meso-2,6-Diaminoheptanedioate (R02735, EC 5.1.1.7). Catalysed by diaminopimelate epimerase: Mpe_A3245.
7. meso-2,6-Diaminoheptanedioate <=> L-Lysine. meso-2,6-Diaminoheptanedioate <=> L-Lysine + CO2 (R00451, EC 4.1.1.20). Catalysed by diaminopimelate decarboxylase: Mpe_A3116.

Reaction sequence 18 (genes listed for only part of it)
1. Ammonia <=> L-Glutamine. ATP + L-Glutamate + Ammonia <=> ADP + Orthophosphate + L-Glutamine (R00253, EC 6.3.1.2). Catalysed by glutamine synthetase: Mpe_A1901, Mpe_A1911, Mpe_A2076.
2. L-Glutamine <=> Carbamoyl phosphate. 2 ATP + L-Glutamine + HCO3- + H2O <=> 2 ADP + Orthophosphate + L-Glutamate + Carbamoyl phosphate (R00575, EC 6.3.5.5). Catalysed by carbamoyl-phosphate synthase large subunit: Mpe_A1262; carbamoyl-phosphate synthase small subunit: Mpe_A1261.
3. Carbamoyl phosphate <=> L-Citrulline. Carbamoyl phosphate + L-Ornithine <=> Orthophosphate + L-Citrulline (R01398, EC 2.1.3.3). Catalysed by ornithine carbamoyltransferase: Mpe_A3030.
4. L-Citrulline <=> N-(L-Arginino)succinate. ATP + L-Citrulline + L-Aspartate <=> AMP + Diphosphate + N-(L-Arginino)succinate (R01954, EC 6.3.4.5). Catalysed by argininosuccinate synthase: Mpe_A3035.
5. N-(L-Arginino)succinate <=> L-Arginine. N-(L-Arginino)succinate <=> Fumarate + L-Arginine (R01086, EC 4.3.2.1). Catalysed by argininosuccinate lyase: Mpe_A1111.
6. L-Arginine <=> CO2 + Ammonia. Reaction R13308. No gene is listed for this step.

Reaction sequence 19 (genes listed for only part of it)
1. Dimethylallyl diphosphate + Isopentenyl diphosphate <=> Geranyl diphosphate. Dimethylallyl diphosphate + Isopentenyl diphosphate <=> Diphosphate + Geranyl diphosphate (R01658, EC 2.5.1.1). Catalysed by farnesyl diphosphate synthase: Mpe_A2632.
2. Geranyl diphosphate + Isopentenyl diphosphate <=> trans,trans-Farnesyl diphosphate. Geranyl diphosphate + Isopentenyl diphosphate <=> Diphosphate + trans,trans-Farnesyl diphosphate (R02003, EC 2.5.1.10). Catalysed by farnesyl diphosphate synthase: Mpe_A2632.
3. trans,trans-Farnesyl diphosphate + Isopentenyl diphosphate <=> Geranylgeranyl diphosphate. Reaction R02061. No gene is listed for this step.

Further reactions
  3-Oxo-OPC8-CoA <=> OPC6-CoA. OPC6-CoA + Acetyl-CoA <=> CoA + 3-Oxo-OPC8-CoA (R07891, EC 2.3.1.16). Catalysed by acetyl-CoA acyltransferase: Mpe_A0416.
  3-Oxo-OPC6-CoA <=> OPC4-CoA. OPC4-CoA + Acetyl-CoA <=> CoA + 3-Oxo-OPC6-CoA (R07895, EC 2.3.1.16). Catalysed by acetyl-CoA acyltransferase: Mpe_A0416.
  3-Oxo-OPC4-CoA <=> (+)-7-Isojasmonic acid CoA. (+)-7-Isojasmonic acid CoA + Acetyl-CoA <=> CoA + 3-Oxo-OPC4-CoA (R07899, EC 2.3.1.16). Catalysed by acetyl-CoA acyltransferase: Mpe_A0416.
  Geranylgeranyl diphosphate <=> Prephytoene diphosphate. 2 Geranylgeranyl diphosphate <=> Diphosphate + Prephytoene diphosphate (R02065, EC 2.5.1.32). Catalysed by 15-cis-phytoene synthase: Mpe_A1287.
  Prephytoene diphosphate <=> 15-cis-Phytoene. Prephytoene diphosphate <=> Diphosphate + 15-cis-Phytoene (R04218, EC 2.5.1.32). Catalysed by 15-cis-phytoene synthase: Mpe_A1287.
  Acetyl-CoA <=> Acetoacetyl-CoA. 2 Acetyl-CoA <=> CoA + Acetoacetyl-CoA (R00238, EC 2.3.1.16, 2.3.1.9). Catalysed by acetyl-CoA C-acetyltransferase: Mpe_A1536, Mpe_A1776, Mpe_A1869, Mpe_A3367; acetyl-CoA acyltransferase: Mpe_A0416.
  trans-Anhydromevalonate 5-phosphate <=> Isopentenyl phosphate. trans-Anhydromevalonate 5-phosphate <=> Isopentenyl phosphate + CO2 (R12895, EC 4.1.1.126). Catalysed by flavin prenyltransferase: Mpe_A0519.
  Demethylmenaquinol <=> Menaquinol. Demethylmenaquinol + S-Adenosyl-L-methionine <=> Menaquinol + S-Adenosyl-L-homocysteine (R09736, EC 2.1.1.163). Catalysed by demethylmenaquinone methyltransferase / 2-methoxy-6-polyprenyl-1,4-benzoquinol methylase: Mpe_A1333, Mpe_A2735.
  D-Fructose 6-phosphate <=> D-Mannose 6-phosphate. D-Mannose 6-phosphate <=> D-Fructose 6-phosphate (R00772, EC 5.3.1.8). Catalysed by mannose-1-phosphate guanylyltransferase / mannose-6-phosphate isomerase: Mpe_A0629, Mpe_A2729.
  D-Mannose 6-phosphate <=> D-Mannose 1-phosphate (R01818, EC 5.4.2.8). Catalysed by phosphomannomutase: Mpe_A2141.
  D-Mannose 1-phosphate <=> GDP-mannose. GTP + D-Mannose 1-phosphate <=> Diphosphate + GDP-mannose (R00885, EC 2.7.7.13). Catalysed by mannose-1-phosphate guanylyltransferase / mannose-6-phosphate isomerase: Mpe_A0629, Mpe_A2729.
  Uroporphyrinogen III <=> Precorrin 2. 2 S-Adenosyl-L-methionine + Uroporphyrinogen III <=> 2 S-Adenosyl-L-homocysteine + Precorrin 2 (R03194, EC 2.1.1.107). Catalysed by uroporphyrin-III C-methyltransferase: Mpe_A1498, Mpe_A2321, cysG (Mpe_B0452), cysG (Mpe_B0487); uroporphyrin-III C-methyltransferase: Mpe_A3000.
  Anthraniloyl-CoA <=> 2-Methylquinolin-4-ol. Anthraniloyl-CoA + 2 Malonyl-CoA <=> 2-Methylquinolin-4-ol + 3 CO2 + 3 CoA (R12049, EC 2.3.1.-). Catalysed by acyl carrier protein: Mpe_A0639, Mpe_A1316.
  Indoleglycerol phosphate <=> Indole. Indoleglycerol phosphate <=> Indole + D-Glyceraldehyde 3-phosphate (R02340, EC 4.2.1.20). Catalysed by tryptophan synthase alpha chain: Mpe_A2156; tryptophan synthase beta chain: Mpe_A2157.
  L-Methionine <=> S-Adenosyl-L-methionine. Orthophosphate + Diphosphate + S-Adenosyl-L-methionine <=> ATP + L-Methionine + H2O (R00177, EC 2.5.1.6). Catalysed by S-adenosylmethionine synthetase: Mpe_A3252.
  L-Tryptophan <=> Tryptamine. L-Tryptophan <=> Tryptamine + CO2 (R00685, EC 4.1.1.105, 4.1.1.28). Catalysed by aromatic-L-amino-acid/L-tryptophan decarboxylase: Mpe_A3338.
  Prephenate <=> L-Arogenate. Oxaloacetate + L-Arogenate <=> L-Aspartate + Prephenate (R01731, EC 2.6.1.57). Catalysed by aromatic-amino-acid transaminase: Mpe_A2293, Mpe_A3682.
  L-Arogenate <=> L-Phenylalanine. L-Arogenate <=> L-Phenylalanine + H2O + CO2 (R00691, EC 4.2.1.51). Catalysed by chorismate mutase / prephenate dehydratase: Mpe_A2241.
  L-Glutamate + L-Cysteine => gamma-L-Glutamyl-L-cysteine. ATP + L-Glutamate + L-Cysteine <=> ADP + Orthophosphate + gamma-L-Glutamyl-L-cysteine (R00894, EC 6.3.2.2). Catalysed by glutamate---cysteine ligase: Mpe_A0173.
  L-Histidine => Hercynine. L-Histidine + 3 S-Adenosyl-L-methionine + H+ <=> Hercynine + 3 S-Adenosyl-L-homocysteine (R01169, EC 2.1.1.44). Catalysed by L-histidine Nalpha-methyltransferase: Mpe_A1380.
  trans,trans-Farnesyl diphosphate <=> di-trans,poly-cis-Undecaprenyl diphosphate. trans,trans-Farnesyl diphosphate + 8 Isopentenyl diphosphate <=> di-trans,poly-cis-Undecaprenyl diphosphate + 8 Diphosphate (R06447, EC 2.5.1.31). Catalysed by undecaprenyl diphosphate synthase: Mpe_A1975.
  trans,trans-Farnesyl diphosphate <=> all-trans-Octaprenyl diphosphate. trans,trans-Farnesyl diphosphate + 5 Isopentenyl diphosphate <=> all-trans-Octaprenyl diphosphate + 5 Diphosphate (R09248, EC 2.5.1.90). Catalysed by octaprenyl-diphosphate synthase: Mpe_A0510.
  S-Farnesyl protein <=> Protein C-terminal S-farnesyl-L-cysteine. S-Farnesyl protein + H2O <=> Protein C-terminal S-farnesyl-L-cysteine + Peptide (R09845, EC 3.4.24.84). Catalysed by STE24 endopeptidase: Mpe_A2912.
  Acyl-carrier protein + Malonyl-CoA <=> Malonyl-[acyl-carrier protein]. Malonyl-CoA + Acyl-carrier protein <=> CoA + Malonyl-[acyl-carrier protein] (R01626, EC 2.3.1.39). Catalysed by [acyl-carrier-protein] S-malonyltransferase: Mpe_A0637, Mpe_A0788.
  Acetyl-CoA <=> Malonyl-CoA. ATP + Acetyl-CoA + HCO3- <=> ADP + Orthophosphate + Malonyl-CoA (R00742, EC 6.4.1.2). Catalysed by acetyl-CoA carboxylase, biotin carboxylase subunit: Mpe_A3207; acetyl-CoA carboxylase carboxyl transferase subunit alpha: Mpe_A2454; acetyl-CoA carboxylase carboxyl transferase subunit beta: Mpe_A2155; acetyl-CoA carboxylase biotin carboxyl carrier protein: Mpe_A3206.
  Acetaldehyde <=> Acetate. Acetaldehyde + NAD+ + H2O <=> Acetate + NADH + H+ (R00710, EC 1.2.1.3). Catalysed by aldehyde dehydrogenase (NAD+): Mpe_A2577; alcohol / (R,R)-butanediol / aldehyde dehydrogenase: Mpe_A2064.
  Acetate <=> Acetyl-CoA. ATP + Acetate + CoA <=> AMP + Diphosphate + Acetyl-CoA (R00235, EC 6.2.1.1). Catalysed by acetyl-CoA synthetase: Mpe_A0343, Mpe_A1385.
  Propanoyl-CoA + Acetyl-CoA <=> 2-Methylacetoacetyl-CoA. Propanoyl-CoA + Acetyl-CoA <=> CoA + 2-Methylacetoacetyl-CoA (R00927, EC 2.3.1.16). Catalysed by acetyl-CoA acyltransferase: Mpe_A0416.
  Acetaldehyde <=> Acetate. Acetaldehyde + NADP+ + H2O <=> Acetate + NADPH + H+ (R00711, EC 1.2.1.-). Catalysed by aldehyde dehydrogenase: Mpe_A0599.
  Malonyl-CoA <=> Dodecanoyl-[acyl-carrier protein]. Malonyl-CoA + Acetyl-CoA <=> Dodecanoyl-[acyl-carrier protein] (R11671). Catalysed by 3-oxoacyl-[acyl-carrier protein] reductase: Mpe_A0638, Mpe_A1327, Mpe_A2921, Mpe_A3053; enoyl-[acyl-carrier protein] reductase I: Mpe_A1924; [acyl-carrier-protein] S-malonyltransferase: Mpe_A0637, Mpe_A0788.
  Pyruvate <=> Phosphoenolpyruvate. ATP + Pyruvate + H2O <=> AMP + Phosphoenolpyruvate + Orthophosphate (R00199, EC 2.7.9.2). Catalysed by pyruvate, water dikinase: Mpe_A1521.
  Pyruvate <=> Phosphoenolpyruvate. ATP + Pyruvate <=> ADP + Phosphoenolpyruvate (R00200, EC 2.7.1.40). Catalysed by pyruvate kinase: pykF (Mpe_A0290).
  Pyruvate <=> Acetyl-CoA. Pyruvate + CoA + NAD+ <=> Acetyl-CoA + CO2 + NADH + H+ (R00209, EC 1.2.1.104). Catalysed by pyruvate dehydrogenase E1 component: Mpe_A0874, Mpe_A2128; dihydrolipoyl dehydrogenase: Mpe_A2010, Mpe_A2126, Mpe_A2524; pyruvate dehydrogenase E2 component (dihydrolipoyllysine-residue acetyltransferase): Mpe_A1600, Mpe_A2127.
  Oxaloacetate <=> Phosphoenolpyruvate. GTP + Oxaloacetate <=> GDP + Phosphoenolpyruvate + CO2 (R00431, EC 4.1.1.32). Catalysed by phosphoenolpyruvate carboxykinase (GTP): Mpe_A3705.
  Oxaloacetate <=> Phosphoenolpyruvate. ITP + Oxaloacetate <=> IDP + Phosphoenolpyruvate + CO2 (R00726, EC 4.1.1.32). Catalysed by phosphoenolpyruvate carboxykinase (GTP): Mpe_A3705.
  4-Coumarate <=> 4-Hydroxystyrene. 4-Coumarate <=> 4-Hydroxystyrene + CO2 (R02952, EC 4.1.1.102). Catalysed by flavin prenyltransferase: Mpe_A0519.
  Sinapyl alcohol <=> Syringyl lignin (R03919, EC 1.11.1.21). Catalysed by catalase-peroxidase: Mpe_A3740.
  3,4-Dihydroxy-L-phenylalanine <=> Dopamine. 3,4-Dihydroxy-L-phenylalanine <=> Dopamine + CO2 (R02080, EC 4.1.1.28). Catalysed by aromatic-L-amino-acid/L-tryptophan decarboxylase: Mpe_A3338.
  L-Tyrosine <=> 3-(4-Hydroxyphenyl)pyruvate. L-Tyrosine + 2-Oxoglutarate <=> 3-(4-Hydroxyphenyl)pyruvate + L-Glutamate (R00734, EC 2.6.1.57, 2.6.1.9). Catalysed by histidinol-phosphate aminotransferase: Mpe_A0832, hisC; aromatic-amino-acid transaminase: Mpe_A2293, Mpe_A3682.
  L-Tyrosine <=> Tyramine. L-Tyrosine <=> Tyramine + CO2 (R00736, EC 4.1.1.28). Catalysed by aromatic-L-amino-acid/L-tryptophan decarboxylase: Mpe_A3338.
  Coniferyl alcohol <=> Guaiacyl lignin (R02596, EC 1.11.1.21). Catalysed by catalase-peroxidase: Mpe_A3740.
  4-Coumaryl alcohol <=> p-Hydroxyphenyl lignin (R04007, EC 1.11.1.21). Catalysed by catalase-peroxidase: Mpe_A3740.
  Geranylgeranyl diphosphate <=> Phytyl diphosphate. Geranylgeranyl diphosphate + 3 H+ + 3 NADPH <=> Phytyl diphosphate + 3 NADP+ (R02063, EC 1.3.1.83). Catalysed by geranylgeranyl diphosphate/geranylgeranyl-bacteriochlorophyllide a reductase: Mpe_A2779.
  Dimethylallyl diphosphate <=> tRNA containing 6-isopentenyladenosine. Dimethylallyl diphosphate + tRNA adenine <=> Diphosphate + tRNA containing 6-isopentenyladenosine (R01122, EC 2.5.1.75). Catalysed by tRNA dimethylallyltransferase: Mpe_A2034.
  Dimethylallyl diphosphate <=> 1-Hydroxy-2-methyl-2-butenyl 4-diphosphate. Dimethylallyl diphosphate + 2 Oxidized ferredoxin + H2O <=> 1-Hydroxy-2-methyl-2-butenyl 4-diphosphate + 2 Reduced ferredoxin + 2 H+ (R08210, EC 1.17.7.4). Catalysed by 4-hydroxy-3-methylbut-2-en-1-yl diphosphate reductase: Mpe_A2693.
  Menaquinone <=> Menaquinol. Menaquinone + H+ + NADH <=> Menaquinol + NAD+ (R02964, EC 1.6.5.2). Catalysed by NAD(P)H dehydrogenase (quinone): Mpe_A3318; NAD(P)H dehydrogenase (quinone): Mpe_A2684, Mpe_A2888.
  Phylloquinol <=> Phylloquinone. Phylloquinone + NADH + H+ <=> Phylloquinol + NAD+ (R03816, EC 1.6.5.2). Catalysed by NAD(P)H dehydrogenase (quinone): Mpe_A3318; NAD(P)H dehydrogenase (quinone): Mpe_A2684, Mpe_A2888.
  L-Valine <=> 3-Methyl-2-oxobutanoic acid. L-Valine + Pyruvate <=> 3-Methyl-2-oxobutanoic acid + L-Alanine (R01215, EC 2.6.1.66). Catalysed by alanine-synthesizing transaminase: Mpe_A1540.
  2-Oxoglutarate <=> Succinyl-CoA. 2-Oxoglutarate + CoA + NAD+ <=> Succinyl-CoA + CO2 + NADH + H+ (R08549, EC 1.2.1.105). Catalysed by 2-oxoglutarate dehydrogenase E1 component: Mpe_A2013; dihydrolipoyl dehydrogenase: Mpe_A2010, Mpe_A2126, Mpe_A2524; 2-oxoglutarate dehydrogenase E2 component (dihydrolipoamide succinyltransferase): Mpe_A2012.
  L-Glutamate <=> 2-Oxoglutarate. 2 L-Glutamate + NADP+ <=> L-Glutamine + 2-Oxoglutarate + NADPH + H+ (R00114, EC 1.4.1.13). Catalysed by glutamate synthase (NADPH) large chain: Mpe_A3103; glutamate synthase (NADPH) small chain: Mpe_A3102.
  L-Glutamate <=> L-Glutamyl 5-phosphate. ATP + L-Glutamate <=> ADP + L-Glutamyl 5-phosphate (R00239, EC 2.7.2.11). Catalysed by glutamate 5-kinase: Mpe_A0514.
  L-Glutamate <=> N-Acetyl-L-glutamate. Acetyl-CoA + L-Glutamate <=> CoA + N-Acetyl-L-glutamate (R00259, EC 2.3.1.1). Catalysed by glutamate N-acetyltransferase / amino-acid N-acetyltransferase: Mpe_A2743; amino-acid N-acetyltransferase: Mpe_A1373.
  N-Acetyl-L-glutamate <=> N-Acetyl-L-glutamate 5-phosphate. ATP + N-Acetyl-L-glutamate <=> ADP + N-Acetyl-L-glutamate 5-phosphate (R02649, EC 2.7.2.8). Catalysed by acetylglutamate kinase: Mpe_A0499.
  Uroporphyrinogen I <=> Coproporphyrinogen I. Uroporphyrinogen I <=> Coproporphyrinogen I + 4 CO2 (R04972, EC 4.1.1.37). Catalysed by uroporphyrinogen decarboxylase: Mpe_A0134.
  Heme <=> Heme O. Heme + H2O + trans,trans-Farnesyl diphosphate <=> Heme O + Diphosphate (R07411, EC 2.5.1.141). Catalysed by heme o synthase: Mpe_A3173.
  Heme O <=> Heme A. Heme O + H2O + 2 Acceptor <=> Heme A + 2 Reduced acceptor (R07412, EC 1.17.99.9). Catalysed by heme a synthase: Mpe_A3174.
  3-Phospho-D-glycerate <=> 3-Phospho-D-glyceroyl phosphate. ATP + 3-Phospho-D-glycerate <=> ADP + 3-Phospho-D-glyceroyl phosphate (R01512, EC 2.7.2.3). Catalysed by phosphoglycerate kinase: pgk (Mpe_A0289), cbbK (Mpe_A2792).
  3-Phospho-D-glycerate <=> 3-Phosphonooxypyruvate. 3-Phospho-D-glycerate + NAD+ <=> 3-Phosphonooxypyruvate + NADH + H+ (R01513, EC 1.1.1.95). Catalysed by D-3-phosphoglycerate dehydrogenase / 2-oxoglutarate reductase: Mpe_A1136, Mpe_A1820.
  L-Serine <=> Pyruvate. L-Serine <=> Pyruvate + Ammonia (R00220, EC 4.3.1.17, 4.3.1.19). Catalysed by L-serine dehydratase: Mpe_A1429; threonine dehydratase: Mpe_A3125, Mpe_A3770.
  L-Serine <=> O-Phospho-L-serine. O-Phospho-L-serine + H2O <=> L-Serine + Orthophosphate (R00582, EC 3.1.3.3). Catalysed by phosphoserine phosphatase: Mpe_A1568.
  O-Phospho-L-serine <=> 3-Phosphonooxypyruvate. O-Phospho-L-serine + 2-Oxoglutarate <=> 3-Phosphonooxypyruvate + L-Glutamate (R04173, EC 2.6.1.52). Catalysed by phosphoserine aminotransferase: Mpe_A2240.
  L-Cystathionine <=> L-Homocysteine. L-Cystathionine + H2O <=> L-Homocysteine + Ammonia + Pyruvate (R01286, EC 4.4.1.13). Catalysed by cysteine-S-conjugate beta-lyase: Mpe_A1615.
  L-Homocysteine <=> L-Methionine. 5-Methyltetrahydrofolate + L-Homocysteine <=> Tetrahydrofolate + L-Methionine (R00946, EC 2.1.1.13). Catalysed by 5-methyltetrahydrofolate--homocysteine methyltransferase: Mpe_A0166, Mpe_A0168.
  2-(2'-Methylthio)ethylmalic acid <=> 3-(2'-Methylthio)ethylmalic acid (R08620, EC 4.2.1.170). Catalysed by 3-isopropylmalate/(R)-2-methylmalate dehydratase large subunit: Mpe_A2164.
  2-Oxo-5-methylthiopentanoic acid <=> Homomethionine. 2-Oxo-5-methylthiopentanoic acid + L-Amino acid <=> Homomethionine + 2-Oxo acid (R08622, EC 2.6.1.-). Catalysed by branched-chain amino acid aminotransferase: Mpe_A3552.
  D-Glycerate <=> 2-Phospho-D-glycerate. D-Glycerate + ATP <=> 2-Phospho-D-glycerate + ADP (R08572, EC 2.7.1.165). Catalysed by glycerate 2-kinase: Mpe_A0976, Mpe_A3263.
  2-Phospho-D-glycerate <=> Phosphoenolpyruvate. 2-Phospho-D-glycerate <=> Phosphoenolpyruvate + H2O (R00658, EC 4.2.1.11). Catalysed by enolase 1/2/3: Mpe_A2847.
  2-Phospho-D-glycerate <=> 3-Phospho-D-glycerate (R01518, EC 5.4.2.11). Catalysed by 2,3-bisphosphoglycerate-dependent phosphoglycerate mutase: Mpe_A0713; 2,3-bisphosphoglycerate-dependent phosphoglycerate mutase: Mpe_A0330.
  Ammonia <=> L-Glutamine. L-Glutamine + H2O <=> L-Glutamate + Ammonia (R00256, EC 3.5.1.38, 6.3.5.5). Catalysed by carbamoyl-phosphate synthase large subunit: Mpe_A1262; carbamoyl-phosphate synthase small subunit: Mpe_A1261; glutamin-(asparagin-)ase: Mpe_A1913.
  L-Proline <=> (S)-1-Pyrroline-5-carboxylate. L-Proline + NAD+ <=> (S)-1-Pyrroline-5-carboxylate + NADH + H+ (R01248, EC 1.5.1.2). Catalysed by pyrroline-5-carboxylate reductase: Mpe_A3746.
  L-Proline <=> (S)-1-Pyrroline-5-carboxylate. L-Proline + NADP+ <=> (S)-1-Pyrroline-5-carboxylate + NADPH + H+ (R01251, EC 1.5.1.2). Catalysed by pyrroline-5-carboxylate reductase: Mpe_A3746.
  L-Proline <=> (S)-1-Pyrroline-5-carboxylate. L-Proline + Quinone <=> (S)-1-Pyrroline-5-carboxylate + Hydroquinone (R01253, EC 1.5.5.2). Catalysed by RHH-type transcriptional regulator, proline utilization regulon repressor / proline dehydrogenase / delta 1-pyrroline-5-carboxylate dehydrogenase: Mpe_A3748.
  ATP + Glycerol <=> ADP + sn-Glycerol 3-phosphate (R00847, EC 2.7.1.30). Catalysed by glycerol kinase: Mpe_A3665.
  Links D-Glyceraldehyde and D-Glycerate. D-Glyceraldehyde + NAD+ + H2O <=> D-Glycerate + NADH + H+ (R01752, EC 1.2.1.3). Catalysed by aldehyde dehydrogenase (NAD+): Mpe_A2577.
  CDP-diacylglycerol <=> Phosphatidylserine. CDP-diacylglycerol + L-Serine <=> CMP + Phosphatidylserine (R01800, EC 2.7.8.8). Catalysed by CDP-diacylglycerol---serine O-phosphatidyltransferase: Mpe_A2045, Mpe_A2102.
  Phosphatidylserine <=> Phosphatidylethanolamine. Phosphatidylserine <=> Phosphatidylethanolamine + CO2 (R02055, EC 4.1.1.65). Catalysed by phosphatidylserine decarboxylase: Mpe_A2796.
  Phosphatidate <=> CDP-diacylglycerol. CTP + Phosphatidate <=> Diphosphate + CDP-diacylglycerol (R01799, EC 2.7.7.41). Catalysed by phosphatidate cytidylyltransferase: Mpe_A0483, Mpe_A1974.
  Phosphatidate <=> 1-Acyl-sn-glycerol 3-phosphate. Phosphatidate + CoA <=> 1-Acyl-sn-glycerol 3-phosphate + Acyl-CoA (R02241, EC 2.3.1.51). Catalysed by 1-acyl-sn-glycerol-3-phosphate acyltransferase: Mpe_A0710, Mpe_A3378.

This pathway is Biosynthesis of secondary metabolites - Methylibium petroleiphilum.
KEGG pathway mpt01110
